Lactobacillus herbarum strain TCF032-E4 (Tjmoutinho/Lactobacillus): Phenylalanine metabolism
Organism: Lactiplantibacillus herbarum
3 reactions and 5 genes.
The model file names no subsystems; reactions are grouped by the subsystem or pathway that their identifiers have in BiGG, VMH, KEGG or MetaCyc, so a group may be only a fragment of its pathway.

- H2O + H+ + 2-Phenylacetamide <-> NH3 + PACT in the cytosol. 2-phenylacetamide amidohydrolase (EC 3.5.1.4), encoded by 1670446_._3_._peg_._361.
- NAD + CoA + Acetaldehyde <-> NADH + Acetyl-CoA + H+ in the cytosol. acetaldehyde:NAD+ oxidoreductase (CoA-acetylating) (EC 1.2.1.10), encoded by 1670446_._3_._peg_._2725 or 1670446_._3_._peg_._291.
- 2-Oxoglutarate + L-Phenylalanine <-> L-Glutamate + Phenylpyruvate in the cytosol. L-Phenylalanine:2-oxoglutarate aminotransferase (EC 2.6.1.1, 2.6.1.5, 2.6.1.57), encoded by 1670446_._3_._peg_._1889 or 1670446_._3_._peg_._1890.

Genes: 1670446_._3_._peg_._361, 1670446_._3_._peg_._2725, 1670446_._3_._peg_._291, 1670446_._3_._peg_._1889, 1670446_._3_._peg_._1890